Pathway: Glyoxylate and dicarboxylate metabolism - kgo
KEGG pathway kgo00630
Organism: kgo
Derived from the reference map by orthology, which does not show that the pathway is active here.
Class: Metabolism > Carbohydrate metabolism

Reactions
- Hydroxypyruvate => D-Glycerate. D-Glycerate + NAD+ <=> Hydroxypyruvate + NADH + H+ (R01388, EC 1.1.1.81). Catalysed by glyoxylate/hydroxypyruvate/2-ketogluconate reductase: CEW81_01205.
- Hydroxypyruvate => D-Glycerate. D-Glycerate + NADP+ <=> Hydroxypyruvate + NADPH + H+ (R01392, EC 1.1.1.79, 1.1.1.81). Catalysed by glyoxylate/hydroxypyruvate/2-ketogluconate reductase: CEW81_01205.
- Glycine => Ammonia. Glycine + Tetrahydrofolate + NAD+ <=> 5,10-Methylenetetrahydrofolate + Ammonia + CO2 + NADH + H+ (R01221, EC 1.4.1.27). Catalysed by glycine cleavage system P protein (glycine dehydrogenase): CEW81_04320; dihydrolipoyl dehydrogenase: lpdA (CEW81_20475); glycine cleavage system H protein: gcvH (CEW81_04315).
- Citrate <=> cis-Aconitate. Citrate <=> cis-Aconitate + H2O (R01325, EC 4.2.1.3). Catalysed by aconitate hydratase 2 / 2-methylisocitrate dehydratase: acnB (CEW81_20455).
- cis-Aconitate <=> Isocitrate. Isocitrate <=> cis-Aconitate + H2O (R01900, EC 4.2.1.3). Catalysed by aconitate hydratase 2 / 2-methylisocitrate dehydratase: acnB.
- (S)-Malate <=> Glyoxylate. (S)-Malate + CoA <=> Acetyl-CoA + H2O + Glyoxylate (R00472, EC 2.3.3.9). Catalysed by malate synthase: CEW81_23345.
- Formate <=> CO2. Formate + NAD+ <=> H+ + CO2 + NADH (R00519, EC 1.17.1.9). Catalysed by formate dehydrogenase major subunit: fdnG (CEW81_24605); formate dehydrogenase subunit gamma: CEW81_24615.
- Glycolate <=> Glyoxylate. Glycolate + NADP+ <=> Glyoxylate + NADPH + H+ (R00465, EC 1.1.1.79). Catalysed by glyoxylate/hydroxypyruvate/2-ketogluconate reductase: CEW81_01205.
- L-Glutamate => L-Glutamine. ATP + L-Glutamate + Ammonia <=> ADP + Orthophosphate + L-Glutamine (R00253, EC 6.3.1.2). Catalysed by glutamine synthetase: glnA (CEW81_24665).
- D-Glycerate <=> 2-Hydroxy-3-oxopropanoate. D-Glycerate + NAD+ <=> 2-Hydroxy-3-oxopropanoate + NADH + H+ (R01745, EC 1.1.1.60). Catalysed by 2-hydroxy-3-oxopropionate reductase: CEW81_03210.
- D-Glycerate <=> 2-Hydroxy-3-oxopropanoate. D-Glycerate + NADP+ <=> 2-Hydroxy-3-oxopropanoate + NADPH + H+ (R01747, EC 1.1.1.60). Catalysed by 2-hydroxy-3-oxopropionate reductase: CEW81_03210.
- N-Formylderivatives => Formate. 10-Formyltetrahydrofolate + H2O <=> Formate + Tetrahydrofolate (R00944, EC 3.5.1.10). Catalysed by formyltetrahydrofolate deformylase: purU (CEW81_11080).

Compounds on the reference map, across all species
Oxygen; CO2; Ammonia; Pyruvate; Acetyl-CoA; L-Glutamate; 2-Oxoglutarate; Hydrogen peroxide; Acetate; Oxaloacetate; Glycine; Succinate; Glyoxylate; Formate; L-Glutamine; L-Serine; Succinyl-CoA; Propanoyl-CoA; Glycerone phosphate; Butanoyl-CoA; (S)-Malate; Citrate; Glycolate; Hydroxypyruvate; 3-Phospho-D-glycerate; Oxalate; D-Glycerate; Glycolaldehyde; Isocitrate; Oxalyl-CoA; Acetoacetyl-CoA; cis-Aconitate; meso-Tartaric acid; 2-Phospho-D-glycerate; (S)-Methylmalonyl-CoA; Formyl-CoA; Crotonoyl-CoA; Pentanoyl-CoA; (R,R)-Tartaric acid; Dihydroxyfumarate; 2-Phosphoglycolate; 4-Hydroxy-2-oxoglutarate; 2-Hydroxy-3-oxopropanoate; D-Ribulose 1,5-bisphosphate; (R)-Methylmalonyl-CoA; Ethylene glycol; Mesaconate; 3-Ethylmalate; 3-Oxalomalate; 3-Propylmalate; Formyl phosphate; 2-Hydroxy-3-oxoadipate; 2-Hydroxy-3-oxosuccinate; trans-2,3-Epoxysuccinate; (R)-3-Hydroxybutanoyl-CoA; L-threo-3-Methylaspartate; L-Malyl-CoA; L-erythro-3-Methylmalyl-CoA; 2-Methylfumaryl-CoA; N-Formylderivatives; (2S)-Ethylmalonyl-CoA; (2S)-Methylsuccinyl-CoA; (2R)-Ethylmalonyl-CoA; D-Ribulose 1-phosphate

Related pathways
- Glycolysis / Gluconeogenesis; Citrate cycle (TCA cycle); Pentose phosphate pathway; Ascorbate and aldarate metabolism; Fatty acid degradation; Purine metabolism; Alanine, aspartate and glutamate metabolism; Glycine, serine and threonine metabolism; Pyruvate metabolism; Carbon fixation by Calvin cycle; Vitamin B6 metabolism; Nitrogen metabolism
